One subsystem of AGORA2 Escherichia coli DEC6C, a genome-scale metabolic model of Escherichia coli DEC6C, version 2.01: 24 reactions and 44 genes.

reaction | equation | compartment | EC | gene rule | PMID
Allose 6-phosphate isomerase | D-Allose 6-phosphate <-> Allulose 6-phosphate | cytosol | 5.3.1.6 | WP_000187462.1 | -
2-O-alpha-mannosyl-6-phosphate-D-glycerate hydrolase | H2O + 2(alpha-D-Mannosyl-6-phosphate)-D-glycerate <-> D-glycerate + D-Mannose 6-phosphate | cytosol | - | WP_000648970.1 | -
Mannose-6-Phosphate Isomerase | D-Mannose 6-phosphate <-> D-Fructose 6-phosphate | cytosol | 5.3.1.8 | WP_001170664.1 or ECDEC6C_RS10125 | -
ADP:D-fructose-6-phosphate 1-phosphotransferase | ADP + D-Fructose 6-phosphate <-> AMP + D-Fructose 1,6-bisphosphate + H+ | cytosol | - | WP_001300603.1 or WP_001339040.1 or ECDEC6C_RS22675 or WP_000621656.1 | -
mannitol-1-phosphate 5-dehydrogenase | D-Mannitol 1-phosphate + NAD+ <-> D-Fructose 6-phosphate + H+ + NADH | cytosol | 1.1.1.17 | (WP_000645427.1 or ECDEC6C_RS21830) or (WP_000645427.1 or ECDEC6C_RS21830) | -
sorbitol-6-phosphate dehydrogenase | NAD+ + D-Sorbitol 6-phosphate <-> D-Fructose 6-phosphate + H+ + NADH | cytosol | 1.1.1.140 | ECDEC6C_RS17035 or ECDEC6C_RS17035 | -
ATP:erythritol 4-phosphotransferase | ATP + Erythritol <-> ADP + D-Erythritol 4-phosphate | cytosol | - | ECDEC6C_RS23600 or WP_029208390.1 | -
L-fucose isomerase | L-fucose <-> L-fuculose | cytosol | 5.3.1.25 | ECDEC6C_RS17535 or WP_000724153.1 | -
L-fuculokinase | ATP + L-fuculose -> ADP + L-Fuculose 1-phosphate + H+ | cytosol | 2.7.1.51 | ECDEC6C_RS17540 or WP_000808392.1 | -
L-fuculose 1-phosphate aldolase | L-Fuculose 1-phosphate <-> Dihydroxyacetone phosphate + (S)-lactaldehyde | cytosol | 4.1.2.17 | ECDEC6C_RS17525 or ECDEC6C_RS19305 | -
D-Fructose 1-Phosphate D-Glyceraldehyde-3-Phosphate-Lyase | D-Fructose 1-phosphate <-> Dihydroxyacetone phosphate + D-Glyceraldehyde | cytosol | 4.1.2.13 | ECDEC6C_RS18235 or WP_000440781.1 | -
Rhamnulose-1-phosphate aldolase | L-Rhamnulose 1-phosphate <-> Dihydroxyacetone phosphate + (S)-lactaldehyde | cytosol | 4.1.2.19 | ECDEC6C_RS23475 or WP_001179745.1 | -
Triokinase | ATP + D-Glyceraldehyde -> ADP + Glyceraldehyde 3-phosphate + H+ | cytosol | 2.7.1.28 | ECDEC6C_RS03520 or WP_001333621.1 | -
Fucokinase | ATP + L-fucose -> ADP + L-Fucose 1-phosphate + H+ | cytosol | 2.7.1.52 | WP_000091263.1 or ECDEC6C_RS14240 | -
GDP-D-Mannose Dehydratase | GDP-alpha-D-mannose(2-) -> GDP-4-dehydro-6-deoxy-alpha-D-mannose(2-) + H2O | cytosol | 4.2.1.47 | ECDEC6C_RS13630 or WP_000048204.1 or ECDEC6C_RS13595 or WP_001044795.1 | -
Hexokinase (D-Mannose:ATP) | ATP + D-Mannose -> ADP + H+ + D-Mannose 6-phosphate | cytosol | 2.7.1.1, 2.7.1.7 | - | -
Alpha-galactosidase (EC 3.2.1.22) | H2O + mannotriose (beta-1,4) <-> D-Galactose + Melibiose | cytosol | 3.2.1.22 | ECDEC6C_RS24660 | -
mannitol 1 phosphatase | H2O + D-Mannitol 1-phosphate -> D-Mannitol + phosphate | cytosol | - | ECDEC6C_RS06265 | -
L-rhamnose isomerase | L-Rhamnose <-> L-Rhamnulose | cytosol | 5.3.1.14 | (WP_001311268.1 or ECDEC6C_RS23480) or (WP_001311268.1 or ECDEC6C_RS23480) | -
rhamnulokinase | ATP + L-Rhamnulose -> ADP + H+ + L-Rhamnulose 1-phosphate | cytosol | 2.7.1.5 | WP_000144059.1 or ECDEC6C_RS23485 | -
salicylaldehyde:NAD+ oxidoreductase | H2O + NAD+ + Salicylaldehyde <-> 2 H+ + NADH + Salicylic acid, o-Hydroxybenzoic acid | cytosol | - | ECDEC6C_RS20905 or WP_000799956.1 | -
xylose isomerase | D-glucose <-> D-Fructose | cytosol | 5.3.1.5 | (ECDEC6C_RS21645 or WP_001149591.1) or (WP_000789986.1 or ECDEC6C_RS24135) | -
Hexokinase (D-Fructose:ATP) | ATP + D-Fructose -> ADP + D-Fructose 6-phosphate + H+ | cytosol | 2.7.1.1, 2.7.1.4 | - | -
Ketohexokinase | ATP + D-Fructose -> ADP + D-Fructose 1-phosphate + H+ | cytosol | 2.7.1.3 | ECDEC6C_RS23855 | -

Subsystem: Fructose and mannose metabolism